De Novo Triacylglycerol Biosynthesis TG(16:0/20:0/20:2(11Z,14Z)) (SMP0089334, PW090354)

Organism: Rattus norvegicus
Category: Metabolic

Summary:
A triglyceride (TG, triacylglycerol, TAG, or triacylglyceride) is an ester derived from glycerol and three fatty acids. Triglycerides are the main constituents of body fat in humans and other animals, as well as vegetable fat. They are also present in the blood to enable the bidirectional transference of adipose fat and blood glucose from the liver, and are a major component of human skin oils (Wikipedia). De novo biosynthesis of triglycerides is also known as the phosphatidic acid pathway, and it is mainly associated with the liver and adipose tissue. All membrane-localized enzymes are coloured dark green in the image. First, dihydroxyacetone phosphate (or glycerone phosphate) from glycolysis is used by the cytosolic enzyme glycerol-3-phosphate dehydrogenase [NAD(+)] to synthesize sn-glycerol 3-phosphate. Second, the mitochondrial outer membrane enzyme glycerol-3-phosphate acyltransferase esterifies an acyl-group to the sn-1 position of sn-glycerol 3-phosphate to form 1-acyl-sn-glycerol 3-phosphate (lysophosphatidic acid or LPA). The next three steps are localized to the endoplasmic reticulum membrane. The enzyme 1-acyl-sn-glycerol-3-phosphate acyltransferase converts LPA into phosphatidic acid (1,2-diacyl-sn-glycerol 3-phosphate) by esterifying an acyl-group to the sn-2 position of the glycerol backbone. Next, magnesium-dependent phosphatidate phosphatase catalyzes the conversion of phosphatidic acid into diacylglycerol. Last, the enzyme diacylglycerol O-acyltransferase synthesizes triacylglycerol from diacylglycerol and a fatty acyl-CoA.

Reactions:
1. NADH + Dihydroxyacetone phosphate + Hydrogen Ion => NAD + Glycerol 3-phosphate; catalyst: Glycerol-3-phosphate dehydrogenase [NAD(+)], cytoplasmic (Gpd1l)
2. Palmityl-CoA + Glycerol 3-phosphate => Coenzyme A + LPA(16:0/0:0); catalyst: Glycerol-3-phosphate acyltransferase 2, mitochondrial (Gpat2)
3. Transport: LPA(16:0/0:0) [Mitochondrial Outer Membrane] => LPA(16:0/0:0) [Endoplasmic Reticulum Membrane]
4. Eicosanoyl-CoA + LPA(16:0/0:0) => Coenzyme A + PA(16:0/20:0); catalyst: 1-acylglycerol-3-phosphate O-acyltransferase 1
5. Water + PA(16:0/20:0) => DG(16:0/20:0/0:0) + Phosphate; catalyst: Lipin 2
6. DG(16:0/20:0/0:0) + Eicosadienoyl-CoA => Coenzyme A + TG(16:0/20:0/20:2(11Z,14Z)); catalyst: Diacylglycerol O-acyltransferase (Dgat1)

Linked pathways:
Glycolysis via Dihydroxyacetone phosphate

Proteins:
Glycerol-3-phosphate dehydrogenase [NAD(+)] (Gpd1l, D3ZAP9); Glycerol-3-phosphate acyltransferase 2, mitochondrial (Gpat2, D3ZI76); 1-acylglycerol-3-phosphate O-acyltransferase 1; Lipin 2; Diacylglycerol O-acyltransferase 1 (Dgat1, Q9ERM3)

Metabolites:
Coenzyme A; DG(16:0/20:0/0:0); Dihydroxyacetone phosphate; Eicosadienoyl-CoA; Eicosanoyl-CoA; Glycerol 3-phosphate; Hydrogen Ion; LPA(16:0/0:0); NAD; NADH; PA(16:0/20:0); Palmityl-CoA; Phosphate; TG(16:0/20:0/20:2(11Z,14Z)); Water